Path2Models BMID000000141903: Reactions with no subsystem (part 3 of 3)
Organism: Caldicellulosiruptor lactoaceticus 6A
418 reactions and 254 genes.

287. MNXR22393_i
   3 H(+) + L-threonate + oxalate(2-) ⇌ hydrogen peroxide + dehydroascorbate (bicyclic form)  (intracellular)

288. MNXR22397_i
   3 H(+) + cyclic-2,3-O-oxalyl-L-threonate ⇌ dehydroascorbate (bicyclic form)  (intracellular)

289. MNXR61999_i, EC 1.1.2.3
   (S)-lactate + 2 ferricytochrome c ⇌ 2 a reduced c-type cytochrome + pyruvate  (intracellular)
   Genes: MetaCyc_GHP3_1587_MONOMER

290. MNXR22557_i
   pyruvate + hydroxylamine ⇌ H2O + pyruvate oxime  (intracellular)

291. citrate hydroxymutase, EC 4.2.1.3
   isocitrate(3-) ⇌ citrate  (intracellular)
   Genes: Calla_1184

292. 3-isopropylmalate dehydratase, EC 4.2.1.33
   (2S)-2-isopropylmalate(2-) ⇌ (2R,3S)-3-isopropylmalate(2-)  (intracellular)
   Genes: Calla_1872 or Calla_1871 or MetaCyc_GHP3_1911_MONOMER or MetaCyc_GHP3_1912_MONOMER

293. MNXR63884_i, EC 3.2.1.33
   H2O + limit dextrin ⇌ alpha-maltotetraose + a debranched limit dextrin  (intracellular)
   Genes: MetaCyc_GHP3_370_MONOMER

294. MNXR19762_i, EC 3.2.1.33
   beta-D-glucose + a debranched limit dextrin ⇌ a limit dextrin with short branches + H2O  (intracellular)

295. MNXR63669_i, EC 2.4.1.25
   limit dextrin ⇌ a limit dextrin with short branches  (intracellular)

296. MNXR37839_i, EC 2.4.1.1
   alpha-D-glucose 1-phosphate(2-) ⇌ a debranched limit dextrin + phosphate  (intracellular)
   Genes: MetaCyc_GHP3_324_MONOMER or MetaCyc_GHP3_2264_MONOMER

297. MNXR39730_i, EC 2.4.1.25
   beta-D-glucose + alpha-maltotetraose ⇌ alpha-maltotriose + beta-maltose  (intracellular)

298. MNXR39720_i, EC 3.2.1.20
   H2O + alpha-maltotriose ⇌ beta-maltose + alpha-D-glucose  (intracellular)
   Genes: MetaCyc_GHP3_2267_MONOMER

299. MNXR61672_i, EC 3.2.1.1
   starch + H2O ⇌ glucose + beta-maltose  (intracellular)
   Genes: MetaCyc_GHP3_2234_MONOMER or MetaCyc_GHP3_2267_MONOMER or MetaCyc_GHP3_2283_MONOMER

300. MNXR62565_i, EC 3.2.1.-
   starch + H2O ⇌ D-glucopyranose + linear maltodextrin + beta-maltose  (intracellular)
   Genes: MetaCyc_GHP3_2234_MONOMER or MetaCyc_GHP3_2267_MONOMER or MetaCyc_GHP3_2283_MONOMER

301. MNXR63227_i, EC 3.2.1.68
   H2O + glycogen ⇌ linear maltodextrin  (intracellular)
   Genes: MetaCyc_GHP3_370_MONOMER

302. MNXR61837_i, EC 5.4.99.15
   linear maltodextrin ⇌ a maltooligosyl-trehalose  (intracellular)

303. MNXR61690_i, EC 3.2.1.141
   alpha,alpha-trehalose + linear maltodextrin ⇌ a maltooligosyl-trehalose  (intracellular)
   Genes: MetaCyc_GHP3_2234_MONOMER or MetaCyc_GHP3_2267_MONOMER or MetaCyc_GHP3_2283_MONOMER

304. 1,4-alpha-D-Glucan:orthophosphate alpha-D-glucosyltransferase, EC 2.4.1.1
   linear maltodextrin + phosphate ⇌ linear maltodextrin + alpha-D-glucose 1-phosphate(2-)  (intracellular)
   Genes: MetaCyc_GHP3_324_MONOMER or MetaCyc_GHP3_2264_MONOMER

305. MNXR61973_i, EC 2.4.1.1
   limit dextrin + alpha-D-glucose 1-phosphate(2-) ⇌ glycogen + phosphate  (intracellular)
   Genes: MetaCyc_GHP3_324_MONOMER or MetaCyc_GHP3_2264_MONOMER

306. MNXR61970_i, EC 2.4.1.18
   alpha-D-glucose ⇌ glycogen  (intracellular)
   Genes: MetaCyc_GHP3_328_MONOMER

307. MNXR37145_i, EC 2.4.1.1
   alpha-maltotetraose + alpha-D-glucose 1-phosphate(2-) ⇌ glycogen + phosphate  (intracellular)
   Genes: MetaCyc_GHP3_324_MONOMER or MetaCyc_GHP3_2264_MONOMER

308. MNXR63885_i, EC 2.4.1.1
   phosphate + alpha-D-glucose ⇌ alpha-D-glucose 1-phosphate(2-) + alpha-D-glucose  (intracellular)
   Genes: MetaCyc_GHP3_324_MONOMER or MetaCyc_GHP3_2264_MONOMER

309. MNXR61972_i, EC 2.4.1.21
   ADP + alpha-D-glucose ⇌ ADP-D-glucose + alpha-D-glucose  (intracellular)
   Genes: MetaCyc_GHP3_325_MONOMER

310. MNXR14470_i, EC 3.2.1.-, 3.2.1.20, 3.2.1.3
   H2O + nigerose ⇌ 2 alpha-D-glucose  (intracellular)
   Genes: MetaCyc_GHP3_15_MONOMER or MetaCyc_GHP3_18_MONOMER or MetaCyc_GHP3_49_MONOMER or MetaCyc_GHP3_50_MONOMER or MetaCyc_GHP3_51_MONOMER or MetaCyc_GHP3_66_MONOMER or MetaCyc_GHP3_145_MONOMER or MetaCyc_GHP3_206_MONOMER or MetaCyc_GHP3_356_MONOMER or MetaCyc_GHP3_371_MONOMER or MetaCyc_GHP3_384_MONOMER or MetaCyc_GHP3_385_MONOMER or MetaCyc_GHP3_1010_MONOMER or MetaCyc_GHP3_1292_MONOMER or MetaCyc_GHP3_1364_MONOMER or MetaCyc_GHP3_1596_MONOMER or MetaCyc_GHP3_1819_MONOMER or MetaCyc_GHP3_1861_MONOMER or MetaCyc_GHP3_1887_MONOMER or MetaCyc_GHP3_2058_MONOMER or MetaCyc_GHP3_2163_MONOMER or MetaCyc_GHP3_2167_MONOMER or MetaCyc_GHP3_2211_MONOMER or MetaCyc_GHP3_2439_MONOMER

311. MNXR61734_i, EC 3.2.1.1, 3.2.1.98
   H2O + alpha-D-glucose ⇌ alpha-maltohexaose + alpha-D-glucose  (intracellular)
   Genes: MetaCyc_GHP3_2234_MONOMER or MetaCyc_GHP3_2267_MONOMER or MetaCyc_GHP3_2283_MONOMER

312. MNXR61869_i, EC 3.2.1.1
   H2O + alpha-D-glucose ⇌ alpha-maltopentaose + alpha-D-glucose  (intracellular)
   Genes: MetaCyc_GHP3_2234_MONOMER or MetaCyc_GHP3_2267_MONOMER or MetaCyc_GHP3_2283_MONOMER

313. MNXR37313_i
   beta-D-glucose 1-phosphate(2-) ⇌ alpha-D-glucose 1-phosphate(2-)  (intracellular)

314. MNXR39737_i, EC 2.4.1.1
   alpha-maltotriose + alpha-D-glucose 1-phosphate(2-) ⇌ alpha-maltotetraose + phosphate  (intracellular)
   Genes: MetaCyc_GHP3_324_MONOMER or MetaCyc_GHP3_2264_MONOMER

315. MNXR37560_i, EC 2.4.1.1
   a linear malto-oligosaccharide + phosphate ⇌ a linear malto-oligosaccharide + alpha-D-glucose 1-phosphate(2-)  (intracellular)
   Genes: MetaCyc_GHP3_324_MONOMER or MetaCyc_GHP3_2264_MONOMER

316. MNXR37629_i, EC 2.4.1.1
   a long-linear glucan + phosphate ⇌ a long-linear glucan + alpha-D-glucose 1-phosphate(2-)  (intracellular)
   Genes: MetaCyc_GHP3_324_MONOMER or MetaCyc_GHP3_2264_MONOMER

317. MNXR22479_i, EC 3.2.1.41
   a large-branched glucan + H2O ⇌ a long-linear glucan  (intracellular)
   Genes: MetaCyc_GHP3_239_MONOMER or MetaCyc_GHP3_370_MONOMER

318. MNXR22480_i, EC 3.2.1.1
   H2O + a long-linear glucan ⇌ a short glucan  (intracellular)
   Genes: MetaCyc_GHP3_2234_MONOMER or MetaCyc_GHP3_2267_MONOMER or MetaCyc_GHP3_2283_MONOMER

319. MNXR61962_i, EC 5.3.1.5
   D-glucopyranose ⇌ keto-D-fructose  (intracellular)
   Genes: MetaCyc_GHP3_366_MONOMER

320. MNXR59098_i, EC 3.2.1.135, 3.2.1.41, 3.2.1.54
   H2O + pullulans ⇌ alpha-maltotriose  (intracellular)
   Genes: MetaCyc_GHP3_239_MONOMER or MetaCyc_GHP3_370_MONOMER

321. MNXR24206_i, EC 2.7.7.-
   an insertion sequence element IS30 ⇌ an insertion sequence IS30 with integrated transposon  (intracellular)
   Genes: MetaCyc_GHP3_80_MONOMER or MetaCyc_GHP3_146_MONOMER or MetaCyc_GHP3_497_MONOMER or MetaCyc_GHP3_547_MONOMER or MetaCyc_GHP3_1772_MONOMER or MetaCyc_GHP3_1948_MONOMER or MetaCyc_GHP3_2239_MONOMER

322. MNXR55552_i, EC 2.7.6.5
   H(+) + guanosine 3',5'-bis(diphosphate) + AMP ⇌ ATP + GDP(2-)  (intracellular)
   Genes: MetaCyc_GHP3_1618_MONOMER

323. MNXR63988_i, EC 1.17.4.-
   H2O + dGDP + an oxidized NrdH glutaredoxin-like protein ⇌ GDP(2-) + a reduced NrdH glutaredoxin-like protein  (intracellular)

324. MNXR62119_i, EC 1.17.4.-
   CDP + an oxidized NrdH glutaredoxin-like protein ⇌ H2O + dCDP + a reduced NrdH glutaredoxin-like protein  (intracellular)

325. MNXR63986_i, EC 1.17.4.-
   UDP + a reduced NrdH glutaredoxin-like protein ⇌ H2O + dUDP + an oxidized NrdH glutaredoxin-like protein  (intracellular)

326. MNXR63987_i, EC 1.17.4.-
   H2O + dADP + an oxidized NrdH glutaredoxin-like protein ⇌ ADP + a reduced NrdH glutaredoxin-like protein  (intracellular)

327. MNXR24190_i, EC 6.5.1.-
   a 3' half-tRNA molecule with a hydroxyl on its 5' end ⇌ a ligated tRNA  (intracellular)
   Genes: MetaCyc_GHP3_1079_MONOMER

328. MNXR20666_i, EC 3.1.3.48
   H2O + a protein-L-tyrosine phosphate ⇌ a [protein]-L-tyrosine + phosphate  (intracellular)
   Genes: MetaCyc_GHP3_506_MONOMER

329. MNXR61891_i, EC 3.2.1.31
   acceptor beta-D-glucuronoside + H2O ⇌ a primary alcohol + D-glucuronate  (intracellular)

330. phosphate-monoester phosphohydrolase, EC 3.1.3.1, 3.1.3.2
   a primary alcohol + phosphate ⇌ phosphate monoester (0) + H2O  (intracellular)
   Genes: MetaCyc_GHP3_686_MONOMER or MetaCyc_GHP3_2533_MONOMER

331. alpha-L-fucoside fucohydrolase, EC 3.2.1.51
   H2O + alpha-L-fucoside ⇌ L-fucose + a primary alcohol  (intracellular)
   Genes: MetaCyc_GHP3_1903_MONOMER

332. MNXR61965_i, EC 5.3.1.12
   keto-D-fructuronate ⇌ D-glucuronate  (intracellular)
   Genes: MetaCyc_GHP3_785_MONOMER

333. RXN-14026
   CMP + H2O ⇌ cytidine + phosphate  (intracellular)

334. MNXR24087_i, EC 3.1.3.-
   H2O + a protein L-serine phosphate ⇌ a [protein]-L-serine + phosphate  (intracellular)
   Genes: MetaCyc_GHP3_473_MONOMER or MetaCyc_GHP3_2175_MONOMER

335. MNXR64180_i, EC 1.1.5.8
   a quinone + shikimate ⇌ a quinol + 3-Dehydroshikimate  (intracellular)
   Genes: MetaCyc_GHP3_1555_MONOMER

336. MNXR10991_i, EC 3.5.2.2
   H(+) + N-carbamoylglycine ⇌ hydantoin + H2O  (intracellular)
   Genes: MetaCyc_GHP3_461_MONOMER

337. MNXR9196_i, EC 5.4.99.19
   a 16S rRNA pseudouridine516 ⇌ a 16S rRNA uridine516  (intracellular)
   Genes: MetaCyc_GHP3_620_MONOMER or MetaCyc_GHP3_985_MONOMER

338. Nucleoside-2',3'-cyclic-phosphate 3'-nucleotidohydrolase, EC 3.1.4.16
   H2O + a nucleoside 2',3'-cyclic phosphate ⇌ H(+) + nucleoside 3'-phosphate  (intracellular)
   Genes: MetaCyc_GHP3_418_MONOMER

339. MNXR2316_i, EC 6.3.3.2
   (6R)-5,10-methenyltetrahydrofolate + ADP + phosphate ⇌ (6S)-5-formyltetrahydrofolate(2-) + ATP  (intracellular)
   Genes: MetaCyc_GHP3_660_MONOMER

340. ATP:protein phosphotransferase, EC 2.7.1.13, 2.7.11.1, 2.7.11.10, 2.7.11.11, 2.7.11.12, 2.7.11.13, 2.7.11.17, 2.7.11.21, 2.7.11.22, 2.7.11.24, 2.7.11.25, 2.7.11.30, 2.7.11.8, 2.7.11.9, 2.7.12.1, 2.7.12.2
   ATP + protein polypeptide chain ⇌ a phosphoprotein + ADP  (intracellular)
   Genes: MetaCyc_GHP3_2086_MONOMER

341. MNXR62348_i, EC 3.4.16.4
   a peptidoglycan dimer (meso-diaminopimelate containing) + 2 H2O ⇌ a peptidoglycan with D,D cross-links (meso-diaminopimelate containing) + 2 D-alanine zwitterion + Undecaprenyl diphosphate  (intracellular)
   Genes: MetaCyc_GHP3_1376_MONOMER

342. MNXR21182_i
   4 H2O + 2 a peptidoglycan dimer (mycobacteria) ⇌ H(+) + a peptidoglycan with D,D cross-links (mycobacteria) + 4 D-alanine zwitterion + ω, mono-trans,octa-cis-decaprenyl diphosphate  (intracellular)
   Genes: MetaCyc_GHP3_2438_MONOMER

343. MNXR21372_i, EC 2.4.1.-
   H(+) + ω, mono-trans,octa-cis-decaprenyl diphosphate + a peptidoglycan dimer (mycobacteria) ⇌ 2 N-acetylglucosamine--N-acetylmuramyl-(pentapeptide) pyrophosphoryl-decaprenol  (intracellular)
   Genes: MetaCyc_GHP3_2438_MONOMER

344. MNXR62270_i, EC 2.4.1.227
   H(+) + N-acetylglucosamine--N-acetylmuramyl-(pentapeptide) pyrophosphoryl-decaprenol + UDP ⇌ N-acetylmuramoyl-pentapeptide-diphospho-decaprenol + UDP-N-acetyl-alpha-D-glucosamine(2-)  (intracellular)
   Genes: MetaCyc_GHP3_1370_MONOMER

345. MNXR62269_i, EC 2.7.8.-
   UDP-N-acetylmuramoyl-L-alanyl-D-glutamyl-6-carboxy-L-lysyl-D-alanyl-D-alanine + trans,octacis-decaprenyl phosphate ⇌ N-acetylmuramoyl-pentapeptide-diphospho-decaprenol + UMP(2-)  (intracellular)
   Genes: MetaCyc_GHP3_1373_MONOMER

346. RXN-14025
   UMP(2-) + H2O ⇌ uridine + phosphate  (intracellular)

347. MNXR37391_i, EC 2.7.8.13
   ditrans,octacis-undecaprenyl phosphate + UDP-N-acetylmuramoyl-L-alanyl-γ-D-glutamyl-L-lysyl-D-alanine ⇌ N-acetylmuramoyl-L-alanyl-γ-D-glutamyl-L-lysyl- D-alanyl-diphosphoundecaprenol + UMP(2-)  (intracellular)
   Genes: MetaCyc_GHP3_1373_MONOMER

348. MNXR62354_i, EC 2.4.1.227
   H(+) + N-acetylmuramoyl-L-alanyl-D-glutamyl-L-lysyl-D-alanine-diphosphoundecaprenyl-N-acetylglucosamine + UDP ⇌ N-acetylmuramoyl-L-alanyl-γ-D-glutamyl-L-lysyl- D-alanyl-diphosphoundecaprenol + UDP-N-acetyl-alpha-D-glucosamine(2-)  (intracellular)

349. MNXR36198_i, EC 2.7.8.13
   UDP-N-acetylmuramoyl-L-alanyl-gamma-D-glutamyl-L-lysyl-D-alanyl-D-alanine(3-) + ditrans,octacis-undecaprenyl phosphate ⇌ undecaprenyldiphosphonato-N-acetylmuramoyl-L-alanyl-D-gamma-glutamyl-L-lysyl-D-alanyl-D-alanine + UMP(2-)  (intracellular)
   Genes: MetaCyc_GHP3_1373_MONOMER

350. MNXR37458_i, EC 2.7.8.31
   UDP-D-glucose(2-) + ditrans,octacis-undecaprenyl phosphate ⇌ α-D-glucopyranosyl-diphosphoundecaprenol + UMP(2-)  (intracellular)
   Genes: MetaCyc_GHP3_2381_MONOMER

351. MNXR21181_i
   4 H2O + 2 a peptidoglycan dimer (mycobacteria) ⇌ H(+) + a peptidoglycan with L,D cross-links (mycobacteria) + 4 D-alanine zwitterion + ω, mono-trans,octa-cis-decaprenyl diphosphate  (intracellular)

352. MNXR62356_i, EC 3.4.16.-
   H(+) + a peptidoglycan tetramer with L,D cross-links (L-lys-D-Asn-L-Lys) + 4 D-alanine zwitterion + Undecaprenyl diphosphate ⇌ 2 a peptidoglycan dimer (tetrapeptide) + 3 H2O  (intracellular)

353. MNXR35070_i, EC 3.4.17.14
   D-alanine zwitterion + UDP-N-acetylmuramoyl-L-alanyl-γ-D-glutamyl-L-lysyl-D-alanine ⇌ UDP-N-acetylmuramoyl-L-alanyl-gamma-D-glutamyl-L-lysyl-D-alanyl-D-alanine(3-) + H2O  (intracellular)

354. MNXR26369_i, EC 6.3.2.10
   H(+) + UDP-N-acetylmuramoyl-L-alanyl-gamma-D-glutamyl-L-lysyl-D-alanyl-D-alanine(3-) + ADP + phosphate ⇌ ATP + D-alanyl-D-alanine + UDP-N-acetylmuramoyl-L-alanyl-D-gamma-glutamyl-L-lysine(3-)  (intracellular)
   Genes: MetaCyc_GHP3_1374_MONOMER

355. MNXR61525_i, EC 2.4.1.129
   undecaprenyldiphosphonato-N-acetyl-(N-acetylglucosaminyl)muramoyl-L-alanyl-gamma-D-glutamyl-L-lysyl-D-alanyl-D-alanine + peptidoglycan ⇌ peptidoglycan + Undecaprenyl diphosphate  (intracellular)
   Genes: MetaCyc_GHP3_2438_MONOMER

356. MNXR63920_i, EC 2.4.1.129
   H(+) + a peptidoglycan dimer (meso-diaminopimelate containing) + Undecaprenyl diphosphate ⇌ 2 N-acetylmuramoyl-L-alanyl-D-glutamyl-meso-2,6-diaminopimelyl-D-alanyl-D-alanine-diphosphoundecaprenyl-N-acetylglucosamine  (intracellular)
   Genes: MetaCyc_GHP3_1376_MONOMER

357. MNXR20571_i, EC 5.1.3.8
   an N-acyl-D-mannosamine ⇌ an N-acyl-D-glucosamine  (intracellular)
   Genes: MetaCyc_GHP3_268_MONOMER

358. MNXR23438_i
   H2O + 7H-purine ⇌ 2 H(+) + 8-hydroxypurine  (intracellular)

359. MNXR23439_i
   H2O + 8-hydroxypurine ⇌ 6,8-dihydroxypurine  (intracellular)

360. MNXR23436_i
   H2O + hypoxanthine ⇌ 6,8-dihydroxypurine  (intracellular)

361. MNXR63612_i
   H2O + 6,8-dihydroxypurine ⇌ 4 H(+) + urate  (intracellular)

362. MNXR22117_i, EC 3.2.1.23
   H2O + XLXG xyloglucan oligosaccharide ⇌ beta-D-galactose + XXXG xyloglucan oligosaccharide  (intracellular)
   Genes: MetaCyc_GHP3_254_MONOMER

363. MNXR8754_i, EC 5.1.3.3, 5.1.3.-
   beta-D-galactose ⇌ alpha-D-galactose  (intracellular)
   Genes: MetaCyc_GHP3_1070_MONOMER

364. MNXR20373_i, EC 2.7.1.6
   H(+) + alpha-D-galactose 1-phosphate(2-) + ADP ⇌ ATP + alpha-D-galactose  (intracellular)
   Genes: MetaCyc_GHP3_1425_MONOMER

365. MNXR22118_i, EC 3.2.1.23
   2 H2O + XLLG xyloglucan oligosaccharide ⇌ 2 beta-D-galactose + XXXG xyloglucan oligosaccharide  (intracellular)
   Genes: MetaCyc_GHP3_254_MONOMER

366. MNXR61892_i, EC 3.2.1.108, 3.2.1.23
   H2O + alpha-lactose ⇌ beta-D-glucose + beta-D-galactose  (intracellular)
   Genes: MetaCyc_GHP3_254_MONOMER

367. 3-Ketolactose galactohydrolase, EC 3.2.1.23
   H2O + 3'-ketolactose ⇌ beta-D-glucose + 3-keto-beta-D-galactose  (intracellular)
   Genes: MetaCyc_GHP3_254_MONOMER

368. MNXR19767_i, EC 3.2.1.39
   H2O + a 1,3-β-D-glucan ⇌ beta-D-glucose + a 1,3-β-D-glucan  (intracellular)
   Genes: MetaCyc_GHP3_2429_MONOMER

369. MNXR22116_i, EC 3.2.1.23
   H2O + XXLG xyloglucan oligosaccharide ⇌ beta-D-galactose + XXXG xyloglucan oligosaccharide  (intracellular)
   Genes: MetaCyc_GHP3_254_MONOMER

370. MNXR61701_i, EC 3.2.1.23
   H2O + a beta-D-galactoside ⇌ beta-D-galactose + a non galactosylated galactose acceptor  (intracellular)
   Genes: MetaCyc_GHP3_254_MONOMER

371. MNXR32942_i, EC 5.3.1.5
   aldehydo-D-xylose ⇌ D-xylulose  (intracellular)
   Genes: MetaCyc_GHP3_366_MONOMER

372. MNXR5372_i, EC 2.7.1.17
   H(+) + D-xylulose 5-phosphate(2-) + ADP ⇌ ATP + D-xylulose  (intracellular)
   Genes: MetaCyc_GHP3_337_MONOMER

373. MNXR63914_i, EC 3.2.1.-
   alpha-lactose ⇌ beta-(1->6)-galactobiose  (intracellular)
   Genes: MetaCyc_GHP3_254_MONOMER

374. MNXR48354_i, EC 5.4.99.12
   a tRNA pseudouridine38-40 ⇌ a tRNA uridine38-40  (intracellular)
   Genes: MetaCyc_GHP3_483_MONOMER or MetaCyc_GHP3_764_MONOMER or MetaCyc_GHP3_795_MONOMER or MetaCyc_GHP3_1123_MONOMER or MetaCyc_GHP3_2022_MONOMER

375. MNXR20792_i
   (S)-4,5-dihydroxypentane-2,3-dione ⇌ (2S,4S)-2-methyl-2,4-dihydroxydihydrofuran-3-one  (intracellular)

376. MNXR20794_i
   H2O + (2S,4S)-2-methyl-2,4-dihydroxydihydrofuran-3-one ⇌ (2S,4S)-2-methyl-2,3,3,4-tetrahydroxytetrahydrofuran  (intracellular)

377. MNXR19655_i, EC 3.1.22.4
   DNA combined with exogenous DNA to form a recombinational junction ⇌ resolution of recombinational junction formation of two intact strands  (intracellular)
   Genes: MetaCyc_GHP3_536_MONOMER or MetaCyc_GHP3_611_MONOMER

378. MNXR62124_i
   (S)-4,5-dihydroxypentane-2,3-dione ⇌ (2R,4S)-2-methyl-2,4-dihydroxydihydrofuran-3-one  (intracellular)

379. MNXR62125_i
   H2O + (2R,4S)-2-methyl-2,4-dihydroxydihydrofuran-3-one ⇌ (2R,4S)-2-methyltetrahydrofuran-2,3,3,4-tetrol  (intracellular)

380. MNXR63002_i
   2-Hydroxy-2,4-pentadienoate ⇌ (3Z)-2-oxopent-3-enoate  (intracellular)

381. MNXR62083_i, EC 2.4.2.2
   H(+) + pyrimidine nucleoside + phosphate ⇌ alpha-D-ribose 1-phosphate(2-) + pyrimidine nucleobase  (intracellular)
   Genes: MetaCyc_GHP3_1472_MONOMER

382. MNXR21669_i, EC 4.2.1.-
   H2O + 5-chloro-4-hydroxy-2-oxopentanoate ⇌ 5-chloro-5-deoxy-D-ribonate  (intracellular)
   Genes: MetaCyc_GHP3_917_MONOMER

383. MNXR19809_i, EC 3.2.1.99
   a (1->5)-α-L-arabinan oligosaccharide ⇌ an L-arabinan + H2O  (intracellular)

384. RXN-14006
   S-methyl-5-thio-D-ribulose 1-phosphate(2-) ⇌ 1-methylthio-xylulose 5-phosphate: C6H11O7PS  (intracellular)

385. MNXR22398_i
   2,3-diketogulonate ⇌ 2-carboxy-L-xylonolactone  (intracellular)

386. MNXR22399_i
   H2O + 2-carboxy-L-xylonolactone ⇌ H(+) + 2-carboxy-L-threo-pentonate  (intracellular)

387. MNXR22400_i
   cyclic- 3,4-O-oxalyl-L-threonate ⇌ cyclic-2,3-O-oxalyl-L-threonate  (intracellular)

388. MNXR20037_i, EC 5.3.3.14
   a cis-Δ3-decenoyl-[acp] ⇌ a trans-Δ2-decenoyl-[acp]  (intracellular)

389. MNXR61709_i, EC 3.2.1.44
   an oligosaccharide + a fucose + a fucose sulfate ⇌ a fucoidan + H2O  (intracellular)
   Genes: MetaCyc_GHP3_1903_MONOMER

390. MNXR61684_i, EC 3.2.1.127
   alpha-L-fucopyranose + fragments of immunoglobuline G glycopeptide ⇌ an immunoglobulin G glycopeptide + H2O  (intracellular)
   Genes: MetaCyc_GHP3_1903_MONOMER

391. MNXR63856_i
   sn-glycerol 1-phosphate(2-) + a diacylglycerol prolipoprotein ⇌ a prolipoprotein + sn-glycerol 3-phosphate(2-)  (intracellular)
   Genes: MetaCyc_GHP3_1381_MONOMER

392. RXN-13805
   hexadecanedioyl-CoA: C37H60N7O19P3S + sn-glycerol 3-phosphate(2-) ⇌ CoA + 1-C16:0-DCA-2-LPA: C19H35O9P  (intracellular)
   Genes: MetaCyc_GHP3_399_MONOMER or MetaCyc_GHP3_2229_MONOMER

393. MNXR61838_i, EC 5.99.1.3
   ATP + double-stranded DNA ⇌ a negatively supercoiled DNA + ADP + phosphate  (intracellular)
   Genes: MetaCyc_GHP3_5_MONOMER or MetaCyc_GHP3_7_MONOMER

394. MNXR20040_i, EC 5.99.1.2
   a negatively supercoiled DNA ⇌ a relaxed DNA  (intracellular)
   Genes: MetaCyc_GHP3_2002_MONOMER

395. MNXR20180_i, EC 1.3.8.1
   crotonoyl-CoA(4-) + a reduced electron-transfer flavoprotein ⇌ an oxidized electron-transfer flavoprotein + butanoyl-CoA  (intracellular)

396. MNXR61623_i, EC 2.8.3.9
   acetoacetate + butanoyl-CoA ⇌ butyrate + acetoacetyl-CoA  (intracellular)

397. MNXR20028_i, EC 4.2.99.18
   a 3'-terminal unsaturated sugar + a 5'-phosphopolynucleotide ⇌ a DNA containing abasic site  (intracellular)
   Genes: MetaCyc_GHP3_851_MONOMER

398. MNXR23435_i, EC 3.1.3.1
   ethanol + phosphate ⇌ ethyl phosphate(2-) + H2O  (intracellular)
   Genes: MetaCyc_GHP3_2533_MONOMER

399. MNXR49556_i
   an epoxyqueuosine34 in tRNA ⇌ queuosine at position 34 of a tRNA  (intracellular)

400. MNXR63871_i
   ADP + single-stranded DNA + phosphate ⇌ a supercoiled duplex DNA + ATP  (intracellular)
   Genes: MetaCyc_GHP3_624_MONOMER or MetaCyc_GHP3_685_MONOMER or MetaCyc_GHP3_1751_MONOMER or MetaCyc_GHP3_2097_MONOMER or MetaCyc_GHP3_2483_MONOMER

401. MNXR20567_i, EC 2.7.1.59
   H(+) + N-acetyl-D-glucosamine 6-phosphate + ADP ⇌ N-acetyl-beta-D-glucosamine + ATP  (intracellular)
   Genes: MetaCyc_GHP3_321_MONOMER

402. MNXR49662_i, EC 3.2.1.4
   cellodextrin ⇌ cellulose + H2O  (intracellular)
   Genes: MetaCyc_GHP3_15_MONOMER or MetaCyc_GHP3_18_MONOMER or MetaCyc_GHP3_49_MONOMER or MetaCyc_GHP3_50_MONOMER or MetaCyc_GHP3_51_MONOMER or MetaCyc_GHP3_66_MONOMER or MetaCyc_GHP3_145_MONOMER or MetaCyc_GHP3_206_MONOMER or MetaCyc_GHP3_356_MONOMER or MetaCyc_GHP3_371_MONOMER or MetaCyc_GHP3_384_MONOMER or MetaCyc_GHP3_385_MONOMER or MetaCyc_GHP3_1010_MONOMER or MetaCyc_GHP3_1292_MONOMER or MetaCyc_GHP3_1364_MONOMER or MetaCyc_GHP3_1596_MONOMER or MetaCyc_GHP3_1819_MONOMER or MetaCyc_GHP3_1861_MONOMER or MetaCyc_GHP3_1887_MONOMER or MetaCyc_GHP3_2058_MONOMER or MetaCyc_GHP3_2163_MONOMER or MetaCyc_GHP3_2167_MONOMER or MetaCyc_GHP3_2211_MONOMER or MetaCyc_GHP3_2439_MONOMER

403. MNXR19906_i, EC 3.4.21.88
   cleaved repressor LexA ⇌ repressor LexA  (intracellular)
   Genes: MetaCyc_GHP3_2342_MONOMER or MetaCyc_GHP3_2418_MONOMER

404. MNXR62082_i, EC 2.3.1.-
   phosphate + propanoyl-CoA ⇌ CoA + propanoyl phosphate  (intracellular)
   Genes: MetaCyc_GHP3_577_MONOMER

405. MNXR62606_i, EC 3.1.1.29
   H2O + Asn-tRNA(Asn) ⇌ 2 H(+) + L-asparagine zwitterion + tRNA(Asn)  (intracellular)
   Genes: MetaCyc_GHP3_1799_MONOMER

406. MNXR61873_i, EC 3.1.1.29
   H2O + N-substituted aminoacyl-tRNA ⇌ an N-substituted amino acid + polynucleotide  (intracellular)
   Genes: MetaCyc_GHP3_1799_MONOMER

407. beta-Lactamhydrolase, EC 3.5.2.6
   beta-lactam + H2O ⇌ a substituted β-amino acid  (intracellular)
   Genes: MetaCyc_GHP3_2394_MONOMER

408. MNXR2850_i, EC 5.3.1.12
   D-galacturonate ⇌ D-tagaturonate  (intracellular)
   Genes: MetaCyc_GHP3_785_MONOMER

409. MNXR49336_i, EC 5.2.1.8
   peptidylproline (ω = 180) ⇌ peptidylproline (ω = 0)  (intracellular)
   Genes: MetaCyc_GHP3_1797_MONOMER or MetaCyc_GHP3_2360_MONOMER

410. MNXR61714_i, EC 3.2.1.55
   H2O + a (1->5)-α-L-arabinan oligosaccharide ⇌ beta-L-arabinofuranose  (intracellular)
   Genes: MetaCyc_GHP3_533_MONOMER

411. MNXR63873_i, EC 2.7.7.-
   single-stranded DNA ⇌ a short RNA Segment  (intracellular)
   Genes: MetaCyc_GHP3_1600_MONOMER or MetaCyc_GHP3_2292_MONOMER

412. MNXR22478_i, EC 3.2.1.1
   starch + H2O ⇌ a large-branched glucan  (intracellular)
   Genes: MetaCyc_GHP3_2234_MONOMER or MetaCyc_GHP3_2267_MONOMER or MetaCyc_GHP3_2283_MONOMER

413. BIOMASS_REACTION
   glycine + L-tyrosine zwitterion + L-aspartate(1-) + L-lysinium(1+) + L-threonine zwitterion + L-isoleucine zwitterion + L-leucine zwitterion + L-valine zwitterion + L-argininium(1+) + L-asparagine zwitterion + glutamate(1-) + L-glutamine zwitterion + L-proline + L-histidine zwitterion + L-alanine zwitterion + L-serine + L-cysteine zwitterion + L-methionine zwitterion + L-phenylalanine + L-tryptophan zwitterion + AMP + GMP(3-) + CMP + UMP(2-) + dAMP + dGMP(2-) + dCMP(2-) + dTMP + glycogen + ATP → ADP + phosphate + biomass  (biomass)

414. O3-acetyl-L-serine:thiosulfate 2-amino-2-carboxyethyltransferase (reducing, L-cysteine-forming), EC 2.5.1.47, 2.5.1.49, 4.2.99.8
   H(+) + thioredoxin + trioxidosulfanidosulfate(1-) + O-acetyl-L-serine zwitterion ⇌ thioredoxin disulfide + acetate + L-cysteine zwitterion + HSO(3)(-)  (intracellular)
   Genes: Calla_1023 or Calla_0536

415. O3-Acetyl-L-serine acetate-lyase (adding hydrogen sulfide), EC 2.5.1.47
   2 H(+) + acetate + L-selenocysteine zwitterion ⇌ H(+) + O-acetyl-L-serine zwitterion + hydrogen selenide  (intracellular)
   Genes: MetaCyc_GHP3_548_MONOMER or MetaCyc_GHP3_1046_MONOMER

416. L-Cysteine:tRNA sulfurtransferase, EC 2.8.1.4
   'activated' tRNA + L-cysteine zwitterion ⇌ tRNA containing a thionucleotide + L-serine  (intracellular)
   Genes: MetaCyc_GHP3_986_MONOMER

417. MNXR63367_i, EC 2.4.1.11
   a glucosylated glycogenin + UDP ⇌ a glucosylated glycogenin + UDP-D-glucose(2-)  (intracellular)
   Genes: MetaCyc_GHP3_325_MONOMER

418. MNXR20019_i, EC 4.2.2.2
   a pectate ⇌ a pectate + a pectate oligosaccharide with 4-(4-deoxy-α-D-galact-4-enuronosyl)-D-galacturonate end  (intracellular)
   Genes: MetaCyc_GHP3_1282_MONOMER